Fatty acid oxidation in Escherichia coli DEC8D
Subsystem of AGORA2 Escherichia coli DEC8D, a genome-scale metabolic model of Escherichia coli DEC8D, version 2.01. It holds 21 reactions and 21 genes.

reaction | equation | compartment | EC | gene rule | PMID
acetyl-CoA C-acyltransferase (butanoyl-CoA) (r) | Acetyl-CoA + Butanoyl-CoA <=> 3-Oxohexanoyl-CoA + CoA | cytosol | 2.3.1.16 | (WP_000438727.1 or ECDEC8D_RS03100 or WP_000531954.1 or ECDEC8D_RS11235) or (ECDEC8D_RS08050 or WP_001206179.1 or ECDEC8D_RS03100 or WP_000656022.1 or ECDEC8D_RS11235) | -
acetyl-CoA C-acyltransferase (hexanoyl-CoA) (r) | Acetyl-CoA + Hexanoyl-CoA (n-C6:0CoA) <=> 3-Oxooctanoyl-CoA + CoA | cytosol | 2.3.1.16 | ECDEC8D_RS11235 or WP_000531954.1 or WP_000438727.1 or ECDEC8D_RS03100 | -
acetyl-CoA C-acyltransferase (octanoyl-CoA) (r) | Acetyl-CoA + Octanoyl-CoA (n-C8:0CoA) <=> 3-Oxodecanoyl-CoA + CoA | cytosol | 2.3.1.16 | ECDEC8D_RS11235 or WP_000531954.1 or WP_000438727.1 or ECDEC8D_RS03100 | -
acetyl-CoA C-acyltransferase (decanoyl-CoA) (r) | Acetyl-CoA + Decanoyl-CoA (n-C10:0CoA) <=> 3-Oxododecanoyl-CoA + CoA | cytosol | 2.3.1.16 | WP_000438727.1 or ECDEC8D_RS03100 or ECDEC8D_RS11235 or WP_000531954.1 | -
acetyl-CoA C-acyltransferase (dodecanoyl-CoA) (r) | Acetyl-CoA + Dodecanoyl-CoA (n-C12:0CoA) <=> 3-Oxotetradecanoyl-CoA + CoA | cytosol | 2.3.1.16 | WP_000438727.1 or ECDEC8D_RS03100 or ECDEC8D_RS11235 or WP_000531954.1 | -
acetyl-CoA C-acyltransferase (tetradecanoyl-CoA) (r) | Acetyl-CoA + Tetradecanoyl-CoA (n-C14:0CoA) <=> 3-oxopalmitoyl-CoA(4-) + CoA | cytosol | 2.3.1.16 | ECDEC8D_RS03100 or WP_000438727.1 or WP_000531954.1 or ECDEC8D_RS11235 | -
O-Acylcarnitine acylhydrolase | H2O + O-Acylcarnitine <=> R total + L-Carnitine + H+ | cytosol | - | WP_000815449.1 or ECDEC8D_RS20045 | -
crotonobetainyl-CoA: carnitine CoA transferase | L-Carnitine + crotonobetainyl-CoA <=> L-Carnitinyl-CoA + crotonobetaine | cytosol | 2.8.3.21 | ECDEC8D_RS24405 | -
Butyrobetainyl-CoA conversion to crotonobetainyl-CoA | gamma-butyrobetainyl-CoA + NAD+ <=> crotonobetainyl-CoA + H+ + NADH | cytosol | - | - | -
Acylcoa Hydrolase, Cis, Cis-11, 14-Eicosadienoyl Coenzyme A | cis,cis-11,14-eicosadienoyl-CoA + H2O => CoA + Cis,Cis-11,14-Eicosadienoic Acid + H+ | cytosol | - | ECDEC8D_RS12220 | -
(13Z,16Z)-Docosadi-13,16-enoyl-CoA hydrolase | (13Z,16Z)-Docosadi-13,16-enoyl-CoA + H2O <=> CoA + 13,16-Docosadienoic acid + 2 H+ | cytosol | - | ECDEC8D_RS12220 | -
fatty-acyl-ACP hydrolase | H2O + Octanoyl-ACP (n-C8:0ACP) => acyl carrier protein + H+ + octanoate (n-C8:0) | cytosol | 3.1.2.21 | ECDEC8D_RS12220 | -
Acetyl Coenzyme A Acp Transacylase | acyl carrier protein + Acetyl-CoA <=> Acetyl-ACP + CoA | cytosol | 2.3.1.38 | ECDEC8D_RS17905 and ECDEC8D_RS17925 | -
fatty-acyl-ACP hydrolase | Decanoyl-ACP (n-C10:0ACP) + H2O <=> acyl carrier protein + caprate + H+ | cytosol | - | ECDEC8D_RS12220 | -
Malonyl Coenzyme A-Acp Transacylase | acyl carrier protein + Malonyl-CoA <=> CoA + Malonyl-[acyl-carrier protein] | cytosol | 2.3.1.85 | ECDEC8D_RS17920 or WP_000191355.1 | -
(3S)-3-Hydroxyacyl-CoA:NAD+ oxidoreductase | (S)-3-Hydroxyacyl-CoA + NAD+ <=> 3-Oxoacyl-CoA + H+ + NADH | cytosol | - | ECDEC8D_RS03095 or ECDEC8D_RS11240 | -
Palmitoyl Coenzyme A Hydrolase | clupanodonyl CoA + H2O => clupanodonic acid + CoA + H+ | cytosol | 3.1.2.2 | ECDEC8D_RS12220 | -
Palmitoyl Coenzyme A Hydrolase | 11Z,14Z,17Z-Eicosatrienoyl Coenzyme A + H2O => 11,14,17-Eicosatrienoic acid + CoA + H+ | cytosol | 3.1.2.2 | ECDEC8D_RS12220 | -
Palmitoyl Coenzyme A Hydrolase | adrenyl coenzyme A + H2O => adrenic acid + CoA + H+ | cytosol | 3.1.2.2 | ECDEC8D_RS12220 | -
Palmitoyl-CoA:retinol O-acyltransferase | O2 + Palmitoyl-CoA (n-C16:0CoA) + All-trans-Retinol => Retinyl Palmitate + CoA + H2O | cytosol | - | ECDEC8D_RS11455 or WP_000086722.1 | -
(5-Glutamyl)-Peptide:Amino-Acid 5-Glutamyltransferase Arachidonic Acid Metabolism | H2O + leukotriene C4(2-) <=> L-glutamate + Leukotriene D4 | cytosol | 3.4.19.14 | WP_000513775.1 or WP_000568425.1 | -

Genes: WP_000438727.1, ECDEC8D_RS03100, WP_000531954.1, ECDEC8D_RS11235, ECDEC8D_RS08050, WP_001206179.1, WP_000656022.1, WP_000815449.1, ECDEC8D_RS20045, ECDEC8D_RS17905, ECDEC8D_RS17925, ECDEC8D_RS12220, ECDEC8D_RS24405, ECDEC8D_RS03095, ECDEC8D_RS11240, ECDEC8D_RS17920, WP_000191355.1, ECDEC8D_RS11455, WP_000086722.1, WP_000513775.1, WP_000568425.1